# Glycolysis / Gluconeogenesis - Agarivorans sp. B2Z047
KEGG pathway agq00010
Organism: Agarivorans sp. B2Z047 (Prokaryotes > Bacteria > other Gammaproteobacteria > Agarivorans)
Genes are placed on KEGG's reference pathway by orthology. The organism may not use every step.
Class: Metabolism > Carbohydrate metabolism

[Glycolysis (Embden-Meyerhof pathway), glucose => pyruvate (module M00001, complete in this genome)]
(1) alpha-D-Glucose => alpha-D-Glucose 6-phosphate. ATP + alpha-D-Glucose <=> ADP + alpha-D-Glucose 6-phosphate (R01786, EC 2.7.1.2). Catalysed by glucokinase: LQZ07_14530. Alternatively: Polyphosphate + alpha-D-Glucose <=> Polyphosphate + alpha-D-Glucose 6-phosphate (R02189, EC 2.7.1.63). Catalysed by polyphosphate glucokinase: LQZ07_22220.
(2) alpha-D-Glucose 6-phosphate <=> D-Fructose 6-phosphate (R13199, EC 5.3.1.9). Catalysed by glucose-6-phosphate isomerase: pgi (LQZ07_24250).
(3) D-Fructose 6-phosphate => D-Fructose 1,6-bisphosphate. ATP + D-Fructose 6-phosphate <=> ADP + D-Fructose 1,6-bisphosphate (R00756, EC 2.7.1.11). Catalysed by 6-phosphofructokinase 1: pfkA (LQZ07_14955).
(4) D-Fructose 1,6-bisphosphate <=> Glycerone phosphate + D-Glyceraldehyde 3-phosphate (R01068, EC 4.1.2.13). Catalysed by fructose-bisphosphate aldolase, class II: fbaA (LQZ07_05690).
(5) Glycerone phosphate <=> D-Glyceraldehyde 3-phosphate. D-Glyceraldehyde 3-phosphate <=> Glycerone phosphate (R01015, EC 5.3.1.1). Catalysed by triosephosphate isomerase (TIM): tpiA (LQZ07_13160).
(6) D-Glyceraldehyde 3-phosphate <=> 3-Phospho-D-glyceroyl phosphate. D-Glyceraldehyde 3-phosphate + Orthophosphate + NAD+ <=> 3-Phospho-D-glyceroyl phosphate + NADH + H+ (R01061, EC 1.2.1.12). Catalysed by glyceraldehyde 3-phosphate dehydrogenase (phosphorylating): gap (LQZ07_12680).
(7) 3-Phospho-D-glyceroyl phosphate <=> 3-Phospho-D-glycerate. ATP + 3-Phospho-D-glycerate <=> ADP + 3-Phospho-D-glyceroyl phosphate (R01512, EC 2.7.2.3). Catalysed by phosphoglycerate kinase: LQZ07_05685.
(8) 3-Phospho-D-glycerate <=> 2-Phospho-D-glycerate. 2-Phospho-D-glycerate <=> 3-Phospho-D-glycerate (R01518, EC 5.4.2.12). Catalysed by 2,3-bisphosphoglycerate-independent phosphoglycerate mutase: gpmM (LQZ07_03575).
(9) 2-Phospho-D-glycerate <=> Phosphoenolpyruvate. 2-Phospho-D-glycerate <=> Phosphoenolpyruvate + H2O (R00658, EC 4.2.1.11). Catalysed by enolase 1/2/3: eno (LQZ07_17575).
(10) Phosphoenolpyruvate => Pyruvate. ATP + Pyruvate <=> ADP + Phosphoenolpyruvate (R00200, EC 2.7.1.40). Catalysed by pyruvate kinase: pykF (LQZ07_05560), pyk (LQZ07_24305).

[Gluconeogenesis, oxaloacetate => fructose-6P (module M00003, complete in this genome)]
(1) Oxaloacetate => Phosphoenolpyruvate. ATP + Oxaloacetate <=> ADP + Phosphoenolpyruvate + CO2 (R00341, EC 4.1.1.49). Catalysed by phosphoenolpyruvate carboxykinase (ATP): pckA (LQZ07_01550).
(2) Phosphoenolpyruvate <=> 2-Phospho-D-glycerate. Reaction R00658 (eno), as in step 9 of module M00001.
(3) 2-Phospho-D-glycerate <=> 3-Phospho-D-glycerate. Reaction R01518 (gpmM), as in step 8 of module M00001.
(4) 3-Phospho-D-glycerate <=> 3-Phospho-D-glyceroyl phosphate. Reaction R01512 (LQZ07_05685), as in step 7 of module M00001.
(5) 3-Phospho-D-glyceroyl phosphate <=> D-Glyceraldehyde 3-phosphate. Reaction R01061 (gap), as in step 6 of module M00001.
(6) D-Glyceraldehyde 3-phosphate <=> Glycerone phosphate. Reaction R01015 (tpiA), as in step 5 of module M00001.
(7) Glycerone phosphate + D-Glyceraldehyde 3-phosphate <=> D-Fructose 1,6-bisphosphate. Reaction R01068 (fbaA), as in step 4 of module M00001.
(8) D-Fructose 1,6-bisphosphate => D-Fructose 6-phosphate. D-Fructose 1,6-bisphosphate + H2O <=> D-Fructose 6-phosphate + Orthophosphate (R00762, EC 3.1.3.11). Catalysed by fructose-1,6-bisphosphatase II: glpX (LQZ07_03505); fructose-1,6-bisphosphatase I: fbp (LQZ07_14790).

[Pyruvate oxidation, pyruvate => acetyl-CoA (module M00307, complete in this genome)]
(1) Pyruvate + Thiamin diphosphate => 2-(alpha-Hydroxyethyl)thiamine diphosphate. Pyruvate + Thiamin diphosphate <=> 2-(alpha-Hydroxyethyl)thiamine diphosphate + CO2 (R00014, EC 1.2.4.1). Catalysed by pyruvate dehydrogenase E1 component: aceE (LQZ07_05200).
(2) 2-(alpha-Hydroxyethyl)thiamine diphosphate + Enzyme N6-(lipoyl)lysine <=> [Dihydrolipoyllysine-residue acetyltransferase] S-acetyldihydrolipoyllysine + Thiamin diphosphate (R03270, EC 1.2.4.1). Catalysed by pyruvate dehydrogenase E1 component: aceE.
(3) [Dihydrolipoyllysine-residue acetyltransferase] S-acetyldihydrolipoyllysine <=> Acetyl-CoA + Enzyme N6-(dihydrolipoyl)lysine. Acetyl-CoA + Enzyme N6-(dihydrolipoyl)lysine <=> CoA + [Dihydrolipoyllysine-residue acetyltransferase] S-acetyldihydrolipoyllysine (R02569, EC 2.3.1.12). Catalysed by pyruvate dehydrogenase E2 component (dihydrolipoyllysine-residue acetyltransferase): aceF (LQZ07_05205).
Alternative to steps 1-3: Pyruvate => Acetyl-CoA. Pyruvate + CoA + NAD+ <=> Acetyl-CoA + CO2 + NADH + H+ (R00209, EC 1.2.1.104). Catalysed by pyruvate dehydrogenase E1 component: aceE; dihydrolipoyl dehydrogenase: lpdA (LQZ07_05210), LQZ07_23610; pyruvate dehydrogenase E2 component (dihydrolipoyllysine-residue acetyltransferase): aceF.
(4) Enzyme N6-(dihydrolipoyl)lysine <=> Enzyme N6-(lipoyl)lysine. Enzyme N6-(dihydrolipoyl)lysine + NAD+ <=> Enzyme N6-(lipoyl)lysine + NADH + H+ (R07618, EC 1.8.1.4). Catalysed by dihydrolipoyl dehydrogenase: lpdA, LQZ07_23610.

[Further reactions]
alpha-D-Glucose <=> beta-D-Glucose (R01602, EC 5.1.3.3). Catalysed by aldose 1-epimerase: galM (LQZ07_01440).
beta-D-Glucose => beta-D-Glucose 6-phosphate. ATP + beta-D-Glucose <=> ADP + beta-D-Glucose 6-phosphate (R01600, EC 2.7.1.2). Catalysed by glucokinase: LQZ07_14530.
beta-D-Glucose => beta-D-Glucose 6-phosphate. Polyphosphate + beta-D-Glucose <=> Polyphosphate + beta-D-Glucose 6-phosphate (R02187, EC 2.7.1.63). Catalysed by polyphosphate glucokinase: LQZ07_22220.
alpha-D-Glucose 6-phosphate <=> beta-D-Glucose 6-phosphate (R02739, EC 5.3.1.9). Catalysed by glucose-6-phosphate isomerase: pgi.
alpha-D-Glucose 6-phosphate <=> beta-D-Fructose 6-phosphate (R02740, EC 5.3.1.9). Catalysed by glucose-6-phosphate isomerase: pgi.
Acetate => Acetyl-CoA. ATP + Acetate + CoA <=> AMP + Diphosphate + Acetyl-CoA (R00235, EC 6.2.1.1). Catalysed by acetyl-CoA synthetase: acs (LQZ07_22705).
Acetaldehyde <=> Acetate. Acetaldehyde + NADP+ + H2O <=> Acetate + NADPH + H+ (R00711, EC 1.2.1.-). Catalysed by aldehyde dehydrogenase: LQZ07_17225.
(S)-Lactate <=> Pyruvate. (S)-Lactate + NAD+ <=> Pyruvate + NADH + H+ (R00703, EC 1.1.1.27). Catalysed by L-lactate dehydrogenase: LQZ07_17775.
Ethanol <=> Acetaldehyde. Ethanol + NAD+ <=> Acetaldehyde + NADH + H+ (R00754, EC 1.1.1.1). Catalysed by S-(hydroxymethyl)glutathione dehydrogenase / alcohol dehydrogenase: LQZ07_10220; acetaldehyde dehydrogenase / alcohol dehydrogenase: adhE (LQZ07_08870); alcohol dehydrogenase: yiaY (LQZ07_09145).
D-Glucose 1-phosphate <=> alpha-D-Glucose 6-phosphate (R00959, EC 5.4.2.2). Catalysed by phosphoglucomutase: pgm (LQZ07_12955).
D-Glucose => alpha-D-Glucose 6-phosphate. Protein N(pi)-phospho-L-histidine + D-Glucose <=> Protein histidine + alpha-D-Glucose 6-phosphate (R02738, EC 2.7.1.199). Catalysed by sugar PTS system EIIA component: crr (LQZ07_08385); glucose PTS system EIICB or EIICBA component: ptsG (LQZ07_09785); maltose/glucose PTS system EIICB component: LQZ07_19565.
Salicin => Salicin 6-phosphate. Protein N(pi)-phospho-L-histidine + Salicin <=> Protein histidine + Salicin 6-phosphate (R04394, EC 2.7.1.-). Catalysed by sugar PTS system EIIA component: crr.
Arbutin => Arbutin 6-phosphate. Protein N(pi)-phospho-L-histidine + Arbutin <=> Protein histidine + Arbutin 6-phosphate (R05132, EC 2.7.1.-). Catalysed by sugar PTS system EIIA component: crr.

[Modules complete in this genome]
Glycolysis, core module involving three-carbon compounds (M00002)
Gluconeogenesis, oxaloacetate => fructose-6P (M00003)
Glycolysis (Embden-Meyerhof pathway), glucose => pyruvate (M00001)
Pyruvate oxidation, pyruvate => acetyl-CoA (M00307)
